A KEGG organism pathway
Organism: Acetivibrio thermocellus DSM 1313 (Prokaryotes > Bacteria > Clostridia > Acetivibrio)
The steps and any description are KEGG's general ones. This genome's genes are matched to them by orthology.

Reaction sequence 1
1. IMP => Xanthosine 5'-phosphate. IMP + NAD+ + H2O <=> Xanthosine 5'-phosphate + NADH + H+ (R01130, EC 1.1.1.205). Catalysed by IMP dehydrogenase: Clo1313_1542.
2. Xanthosine 5'-phosphate => GMP. ATP + Xanthosine 5'-phosphate + Ammonia <=> AMP + Diphosphate + GMP (R01230, EC 6.3.5.2). Catalysed by GMP synthase (glutamine-hydrolysing): Clo1313_1846. Alternatively: ATP + Xanthosine 5'-phosphate + L-Glutamine + H2O <=> AMP + Diphosphate + GMP + L-Glutamate (R01231, EC 6.3.5.2). Catalysed by GMP synthase (glutamine-hydrolysing): Clo1313_1846.
3. GMP <=> GDP. ATP + GMP <=> ADP + GDP (R00332, EC 2.7.4.8). Catalysed by guanylate kinase: Clo1313_0941.
4. GDP <=> GTP. ATP + GDP <=> ADP + GTP (R00330, EC 2.7.4.6). Catalysed by nucleoside-diphosphate kinase: Clo1313_1508.

Reaction sequence 2
1. IMP => N6-(1,2-Dicarboxyethyl)-AMP. GTP + IMP + L-Aspartate <=> GDP + Orthophosphate + N6-(1,2-Dicarboxyethyl)-AMP (R01135, EC 6.3.4.4). Catalysed by adenylosuccinate synthase: Clo1313_0643.
2. N6-(1,2-Dicarboxyethyl)-AMP => AMP. N6-(1,2-Dicarboxyethyl)-AMP <=> Fumarate + AMP (R01083, EC 4.3.2.2). Catalysed by adenylosuccinate lyase: Clo1313_1481.
3. AMP <=> ADP. ATP + AMP <=> 2 ADP (R00127, EC 2.7.4.3). Catalysed by adenylate kinase: Clo1313_0466.
4. ADP <=> ATP. ATP + NDP <=> ADP + Nucleoside triphosphate (R00331, EC 2.7.4.6). Catalysed by nucleoside-diphosphate kinase: Clo1313_1508.

Reaction sequence 3 (genes listed for only part of it)
1. 5-Phospho-alpha-D-ribose 1-diphosphate + L-Glutamine => 5-Phosphoribosylamine. 5-Phosphoribosylamine + Diphosphate + L-Glutamate <=> L-Glutamine + 5-Phospho-alpha-D-ribose 1-diphosphate + H2O (R01072, EC 2.4.2.14). Catalysed by amidophosphoribosyltransferase: Clo1313_1009.
2. 5-Phosphoribosylamine => 5'-Phosphoribosylglycinamide. ATP + 5-Phosphoribosylamine + Glycine <=> ADP + Orthophosphate + 5'-Phosphoribosylglycinamide (R04144, EC 6.3.4.13). Catalysed by phosphoribosylamine---glycine ligase: Clo1313_1013.
3. 5'-Phosphoribosylglycinamide => 5'-Phosphoribosyl-N-formylglycinamide. 10-Formyltetrahydrofolate + 5'-Phosphoribosylglycinamide <=> Tetrahydrofolate + 5'-Phosphoribosyl-N-formylglycinamide (R04325, EC 2.1.2.2). Catalysed by phosphoribosylglycinamide formyltransferase 1: Clo1313_1011.
4. 5'-Phosphoribosyl-N-formylglycinamide => 2-(Formamido)-N1-(5'-phosphoribosyl)acetamidine. ATP + 5'-Phosphoribosyl-N-formylglycinamide + L-Glutamine + H2O <=> ADP + Orthophosphate + 2-(Formamido)-N1-(5'-phosphoribosyl)acetamidine + L-Glutamate (R04463, EC 6.3.5.3). Catalysed by phosphoribosylformylglycinamidine synthase: Clo1313_1683; phosphoribosylformylglycinamidine synthase subunit PurS: Clo1313_0605, Clo1313_2654.
5. 2-(Formamido)-N1-(5'-phosphoribosyl)acetamidine => Aminoimidazole ribotide. ATP + 2-(Formamido)-N1-(5'-phosphoribosyl)acetamidine <=> ADP + Orthophosphate + Aminoimidazole ribotide (R04208, EC 6.3.3.1). Catalysed by phosphoribosylformylglycinamidine cyclo-ligase: Clo1313_1010.
6. Aminoimidazole ribotide => 5-Carboxyamino-1-(5-phospho-D-ribosyl)imidazole. Reaction R07404. No gene is listed for this step.
7. 5-Carboxyamino-1-(5-phospho-D-ribosyl)imidazole <=> 1-(5-Phospho-D-ribosyl)-5-amino-4-imidazolecarboxylate (R07405, EC 5.4.99.18). Catalysed by 5-(carboxyamino)imidazole ribonucleotide mutase: Clo1313_1008.
8. 1-(5-Phospho-D-ribosyl)-5-amino-4-imidazolecarboxylate <=> 1-(5'-Phosphoribosyl)-5-amino-4-(N-succinocarboxamide)-imidazole. ATP + 1-(5-Phospho-D-ribosyl)-5-amino-4-imidazolecarboxylate + L-Aspartate <=> ADP + Orthophosphate + 1-(5'-Phosphoribosyl)-5-amino-4-(N-succinocarboxamide)-imidazole (R04591, EC 6.3.2.6). Catalysed by phosphoribosylaminoimidazole-succinocarboxamide synthase: Clo1313_0426.
9. 1-(5'-Phosphoribosyl)-5-amino-4-(N-succinocarboxamide)-imidazole <=> 1-(5'-Phosphoribosyl)-5-amino-4-imidazolecarboxamide. 1-(5'-Phosphoribosyl)-5-amino-4-(N-succinocarboxamide)-imidazole <=> Fumarate + 1-(5'-Phosphoribosyl)-5-amino-4-imidazolecarboxamide (R04559, EC 4.3.2.2). Catalysed by adenylosuccinate lyase: Clo1313_1481.
10. 1-(5'-Phosphoribosyl)-5-amino-4-imidazolecarboxamide => 1-(5'-Phosphoribosyl)-5-formamido-4-imidazolecarboxamide. 10-Formyltetrahydrofolate + 1-(5'-Phosphoribosyl)-5-amino-4-imidazolecarboxamide <=> Tetrahydrofolate + 1-(5'-Phosphoribosyl)-5-formamido-4-imidazolecarboxamide (R04560, EC 2.1.2.3). Catalysed by phosphoribosylaminoimidazolecarboxamide formyltransferase / IMP cyclohydrolase: Clo1313_1012.
11. 1-(5'-Phosphoribosyl)-5-formamido-4-imidazolecarboxamide <=> IMP. IMP + H2O <=> 1-(5'-Phosphoribosyl)-5-formamido-4-imidazolecarboxamide (R01127, EC 3.5.4.10). Catalysed by phosphoribosylaminoimidazolecarboxamide formyltransferase / IMP cyclohydrolase: Clo1313_1012.

Reaction sequence 4
1. ADP => dADP. dADP + Thioredoxin disulfide + H2O <=> Thioredoxin + ADP (R02017, EC 1.17.4.1). Catalysed by ribonucleoside-diphosphate reductase alpha chain: Clo1313_2179.
2. dADP <=> dATP. ATP + dADP <=> ADP + dATP (R01137, EC 2.7.4.6). Catalysed by nucleoside-diphosphate kinase: Clo1313_1508.
3. New starting compound: GDP => dGDP. dGDP + Thioredoxin disulfide + H2O <=> GDP + Thioredoxin (R02019, EC 1.17.4.1). Catalysed by ribonucleoside-diphosphate reductase alpha chain: Clo1313_2179.
4. dGDP <=> dGTP. ATP + dGDP <=> ADP + dGTP (R01857, EC 2.7.4.6). Catalysed by nucleoside-diphosphate kinase: Clo1313_1508.
5. New starting compound: CDP => dCDP. dCDP + Thioredoxin disulfide + H2O <=> Thioredoxin + CDP (R02024, EC 1.17.4.1). Catalysed by ribonucleoside-diphosphate reductase alpha chain: Clo1313_2179.
6. dCDP => dCTP. ATP + dCDP <=> ADP + dCTP (R02326, EC 2.7.4.6). Catalysed by nucleoside-diphosphate kinase: Clo1313_1508.
7. New starting compound: UDP => dUDP. dUDP + Thioredoxin disulfide + H2O <=> Thioredoxin + UDP (R02018, EC 1.17.4.1). Catalysed by ribonucleoside-diphosphate reductase alpha chain: Clo1313_2179.
8. dUDP => dUTP. ATP + dUDP <=> ADP + dUTP (R02331, EC 2.7.4.6). Catalysed by nucleoside-diphosphate kinase: Clo1313_1508.

Reaction sequence 5 (genes listed for only part of it)
1. GMP => Guanosine. Reaction R01227. No gene is listed for this step.
2. Guanosine <=> Guanine. Guanosine + Orthophosphate <=> Guanine + alpha-D-Ribose 1-phosphate (R02147, EC 2.4.2.1). Catalysed by purine-nucleoside phosphorylase: Clo1313_1056; purine-nucleoside phosphorylase: Clo1313_2341; purine-nucleoside/S-methyl-5'-thioadenosine phosphorylase / adenosine deaminase: Clo1313_1306.
3. Guanine => Xanthine. Guanine + H2O <=> Xanthine + Ammonia (R01676, EC 3.5.4.3). Catalysed by guanine deaminase: Clo1313_0098.
4. Xanthine => Urate. Reaction R02103 or R02107. No gene is listed for this step.

Further reactions
Adenosine => Inosine. Adenosine + H2O <=> Inosine + Ammonia (R01560, EC 3.5.4.4). Catalysed by purine-nucleoside/S-methyl-5'-thioadenosine phosphorylase / adenosine deaminase: Clo1313_1306.
Inosine <=> Hypoxanthine. Inosine + Orthophosphate <=> Hypoxanthine + alpha-D-Ribose 1-phosphate (R01863, EC 2.4.2.1). Catalysed by purine-nucleoside phosphorylase: Clo1313_1056; purine-nucleoside phosphorylase: Clo1313_2341; purine-nucleoside/S-methyl-5'-thioadenosine phosphorylase / adenosine deaminase: Clo1313_1306.
D-Ribose 5-phosphate => 5-Phospho-alpha-D-ribose 1-diphosphate. ATP + D-Ribose 5-phosphate <=> AMP + 5-Phospho-alpha-D-ribose 1-diphosphate (R01049, EC 2.7.6.1). Catalysed by ribose-phosphate pyrophosphokinase: Clo1313_0218.
1-(5'-Phosphoribosyl)-5-amino-4-imidazolecarboxamide <=> 5-Amino-4-imidazolecarboxyamide. 1-(5'-Phosphoribosyl)-5-amino-4-imidazolecarboxamide + Diphosphate <=> 5-Amino-4-imidazolecarboxyamide + 5-Phospho-alpha-D-ribose 1-diphosphate (R04378, EC 2.4.2.7). Catalysed by adenine phosphoribosyltransferase: Clo1313_0908.
Hypoxanthine => IMP. IMP + Diphosphate <=> Hypoxanthine + 5-Phospho-alpha-D-ribose 1-diphosphate (R01132, EC 2.4.2.8). Catalysed by hypoxanthine phosphoribosyltransferase: Clo1313_2927.
Adenine <=> Deoxyadenosine. Deoxyadenosine + Orthophosphate <=> Adenine + 2-Deoxy-D-ribose 1-phosphate (R02557, EC 2.4.2.1). Catalysed by purine-nucleoside phosphorylase: Clo1313_1056; purine-nucleoside phosphorylase: Clo1313_2341.
dAMP <=> dADP. ATP + dAMP <=> ADP + dADP (R01547, EC 2.7.4.3). Catalysed by adenylate kinase: Clo1313_0466.
dAMP <=> Deoxyadenosine. dAMP + H2O <=> Deoxyadenosine + Orthophosphate (R02088, EC 3.1.3.89). Catalysed by 5'-deoxynucleotidase: Clo1313_3022.
Deoxyinosine <=> Hypoxanthine. Deoxyinosine + Orthophosphate <=> Hypoxanthine + 2-Deoxy-D-ribose 1-phosphate (R02748, EC 2.4.2.1). Catalysed by purine-nucleoside phosphorylase: Clo1313_1056; purine-nucleoside phosphorylase: Clo1313_2341.
AMP <=> Adenine. AMP + Diphosphate <=> Adenine + 5-Phospho-alpha-D-ribose 1-diphosphate (R00190, EC 2.4.2.7). Catalysed by adenine phosphoribosyltransferase: Clo1313_0908.
Adenosine <=> Adenine. Adenosine + Orthophosphate <=> Adenine + alpha-D-Ribose 1-phosphate (R01561, EC 2.4.2.1). Catalysed by purine-nucleoside phosphorylase: Clo1313_1056; purine-nucleoside phosphorylase: Clo1313_2341; purine-nucleoside/S-methyl-5'-thioadenosine phosphorylase / adenosine deaminase: Clo1313_1306.
Xanthine => Xanthosine 5'-phosphate. Xanthosine 5'-phosphate + Diphosphate <=> Xanthine + 5-Phospho-alpha-D-ribose 1-diphosphate (R02142, EC 2.4.2.8). Catalysed by hypoxanthine phosphoribosyltransferase: Clo1313_2927.
Xanthosine <=> Xanthine. Xanthosine + Orthophosphate <=> Xanthine + alpha-D-Ribose 1-phosphate (R02297, EC 2.4.2.1). Catalysed by purine-nucleoside phosphorylase: Clo1313_1056; purine-nucleoside phosphorylase: Clo1313_2341.
Urea => HCO3- + Ammonia. Urea + 2 H2O <=> HCO3- + 2 Ammonia (R13420, EC 3.5.1.5). Catalysed by urease subunit alpha: Clo1313_2490; urease subunit beta: Clo1313_2491; urease subunit gamma: Clo1313_2492.
P1,P4-Bis(5'-adenosyl)tetraphosphate => ADP. P1,P4-Bis(5'-adenosyl)tetraphosphate + H2O <=> 2 ADP (R00125, EC 3.6.1.41). Catalysed by bis(5'-nucleosyl)-tetraphosphatase (symmetrical): Clo1313_1017.
ATP => AMP. ATP + H2O <=> AMP + Diphosphate (R00087, EC 3.6.1.9). Catalysed by nucleoside triphosphate diphosphatase: Clo1313_0245.
ATP => dATP. ATP + Formate <=> dATP + CO2 + H2O (R11634, EC 1.1.98.6). Catalysed by ribonucleoside-triphosphate reductase (formate): Clo1313_1580.
Guanine => GMP. GMP + Diphosphate <=> Guanine + 5-Phospho-alpha-D-ribose 1-diphosphate (R01229, EC 2.4.2.8). Catalysed by hypoxanthine phosphoribosyltransferase: Clo1313_2927.
dGTP => dGMP. dGTP + H2O <=> dGMP + Diphosphate (R01855, EC 3.6.1.-). Catalysed by XTP/dITP diphosphohydrolase: Clo1313_2044.
dGMP <=> Deoxyguanosine. dGMP + H2O <=> Deoxyguanosine + Orthophosphate (R01968, EC 3.1.3.89). Catalysed by 5'-deoxynucleotidase: Clo1313_3022.
dGMP <=> dGDP. ATP + dGMP <=> ADP + dGDP (R02090, EC 2.7.4.8). Catalysed by guanylate kinase: Clo1313_0941.
N6-Succino-2-amino-2'-deoxyadenylate => dZMP. N6-Succino-2-amino-2'-deoxyadenylate <=> dZMP + Fumarate (R12851, EC 4.3.2.2). Catalysed by adenylosuccinate lyase: Clo1313_1481.
dZMP => dZDP. dZMP + ATP <=> dZDP + ADP (R12852, EC 2.7.4.8). Catalysed by guanylate kinase: Clo1313_0941.
dZDP => dZTP. dZDP + ATP <=> dZTP + ADP (R12853, EC 2.7.4.6). Catalysed by nucleoside-diphosphate kinase: Clo1313_1508.
Deoxyguanosine <=> Guanine. Deoxyguanosine + Orthophosphate <=> Guanine + 2-Deoxy-D-ribose 1-phosphate (R01969, EC 2.4.2.1). Catalysed by purine-nucleoside phosphorylase: Clo1313_1056; purine-nucleoside phosphorylase: Clo1313_2341.
dGTP => Deoxyguanosine. dGTP + H2O <=> Deoxyguanosine + Triphosphate (R01856, EC 3.1.5.1). Catalysed by dGTPase: Clo1313_1321, Clo1313_2798.
GTP => GMP. GTP + H2O <=> GMP + Diphosphate (R00426, EC 3.6.1.9). Catalysed by nucleoside triphosphate diphosphatase: Clo1313_0245.
GTP => Guanosine 3'-diphosphate 5'-triphosphate. ATP + GTP <=> AMP + Guanosine 3'-diphosphate 5'-triphosphate (R00429, EC 2.7.6.5). Catalysed by GTP diphosphokinase / guanosine-3',5'-bis(diphosphate) 3'-diphosphatase: Clo1313_0909.
Guanosine 3'-diphosphate 5'-triphosphate <=> Guanosine 3',5'-bis(diphosphate). Guanosine 3'-diphosphate 5'-triphosphate + H2O <=> Guanosine 3',5'-bis(diphosphate) + Orthophosphate (R03409, EC 3.6.1.11, 3.6.1.40). Catalysed by exopolyphosphatase / guanosine-5'-triphosphate,3'-diphosphate pyrophosphatase: Clo1313_0165.
Guanosine 3',5'-bis(diphosphate) <=> GDP. Guanosine 3',5'-bis(diphosphate) + H2O <=> GDP + Diphosphate (R00336, EC 3.1.7.2). Catalysed by GTP diphosphokinase / guanosine-3',5'-bis(diphosphate) 3'-diphosphatase: Clo1313_0909.
GTP => dGTP. GTP + Formate <=> dGTP + CO2 + H2O (R11633, EC 1.1.98.6). Catalysed by ribonucleoside-triphosphate reductase (formate): Clo1313_1580.
IDP <=> ITP. ATP + IDP <=> ADP + ITP (R00722, EC 2.7.4.6). Catalysed by nucleoside-diphosphate kinase: Clo1313_1508.
ITP => IMP. ITP + H2O <=> IMP + Diphosphate (R00720, EC 3.6.1.66). Catalysed by XTP/dITP diphosphohydrolase: Clo1313_2044; nucleoside triphosphate diphosphatase: Clo1313_0245.
ADP-ribose => D-Ribose 5-phosphate. ADP-ribose + H2O <=> AMP + D-Ribose 5-phosphate (R01054, EC 3.6.1.13, 3.6.1.-). Catalysed by ADP-ribose diphosphatase: Clo1313_1549.
alpha-D-Ribose 1-phosphate <=> D-Ribose 5-phosphate (R01057, EC 5.4.2.2, 5.4.2.7). Catalysed by phosphoglucomutase: Clo1313_0993; phosphopentomutase: Clo1313_1546.
XTP => Xanthosine 5'-phosphate. XTP + H2O <=> Xanthosine 5'-phosphate + Diphosphate (R02720, EC 3.6.1.66). Catalysed by XTP/dITP diphosphohydrolase: Clo1313_2044.
dIDP <=> dITP. ATP + dIDP <=> ADP + dITP (R03530, EC 2.7.4.6). Catalysed by nucleoside-diphosphate kinase: Clo1313_1508.
dITP => 2'-Deoxyinosine 5'-phosphate. dITP + H2O <=> 2'-Deoxyinosine 5'-phosphate + Diphosphate (R03531, EC 3.6.1.66). Catalysed by XTP/dITP diphosphohydrolase: Clo1313_2044.
2',3'-Cyclic AMP => 3'-AMP. 2',3'-Cyclic AMP + H2O <=> 3'-AMP (R03537, EC 3.1.4.16). Catalysed by 2',3'-cyclic-nucleotide 2'-phosphodiesterase: Clo1313_1123.
2',3'-Cyclic GMP => Guanosine 3'-phosphate. 2',3'-Cyclic GMP + H2O <=> Guanosine 3'-phosphate (R05135, EC 3.1.4.16). Catalysed by 2',3'-cyclic-nucleotide 2'-phosphodiesterase: Clo1313_1123.
Sulfate => Adenylyl sulfate. ATP + Sulfate <=> Diphosphate + Adenylyl sulfate (R00529, EC 2.7.7.4). Catalysed by bifunctional enzyme CysN/CysC: Clo1313_0120; sulfate adenylyltransferase subunit 2: Clo1313_0119.
Adenylyl sulfate => 3'-Phosphoadenylyl sulfate. ATP + Adenylyl sulfate <=> ADP + 3'-Phosphoadenylyl sulfate (R00509, EC 2.7.1.25). Catalysed by bifunctional enzyme CysN/CysC: Clo1313_0120.

Name of this pathway: Purine metabolism - Acetivibrio thermocellus DSM 1313
KEGG pathway ctx00230
Class: Metabolism > Nucleotide metabolism

Modules complete in this genome
Adenine ribonucleotide biosynthesis, IMP => ADP,ATP (M00049)
Guanine ribonucleotide biosynthesis, IMP => GDP,GTP (M00050)
PRPP biosynthesis, ribose-5P => PRPP (M00005)
